KBase model GCF_000014045.1: Phenylalanine, tyrosine and tryptophan biosynthesis
Organism: Roseobacter denitrificans OCh 114
19 reactions and 17 genes.
The model file names no subsystems; reactions are grouped by the subsystem or pathway that their identifiers have in BiGG, VMH, KEGG or MetaCyc, so a group may be only a fragment of its pathway.

- ATP + Shikimate <=> ADP + H+ + 3-phosphoshikimate in the cytosol. ATP:shikimate 3-phosphotransferase (EC 2.7.1.71), encoded by RD1_RS14195.
- Phosphoenolpyruvate + 3-phosphoshikimate <=> Phosphate + 5-O--1-Carboxyvinyl-3-phosphoshikimate in the cytosol. Phosphoenolpyruvate:3-phosphoshikimate 5-O-(1-carboxyvinyl)-transferase (EC 2.5.1.19), encoded by RD1_RS17920.
- 5-O--1-Carboxyvinyl-3-phosphoshikimate => Phosphate + Chorismate in the cytosol. 5-O-(1-Carboxyvinyl)-3-phosphoshikimate phosphate-lyase (chorismate-forming) (EC 4.2.3.5), encoded by RD1_RS02580.
- L-Glutamine + Chorismate => Pyruvate + L-Glutamate + H+ + Anthranilate in the cytosol. Chorismate pyruvate-lyase (amino-accepting) (EC 4.1.3.27), encoded by RD1_RS14730 and RD1_RS14710.
- Anthranilate + PRPP => PPi + H+ + N-5-phosphoribosyl-anthranilate in the cytosol. N-(5-Phospho-D-ribosyl)anthranilate:pyrophosphate phosphoribosyl-transferase (EC 2.4.2.18), encoded by RD1_RS14735.
- N-5-phosphoribosyl-anthranilate <=> 1-(2-carboxyphenylamino)-1-deoxyribulose 5-phosphate in the cytosol. N-(5-Phospho-beta-D-ribosyl)anthranilate ketol-isomerase (EC 5.3.1.24), encoded by RD1_RS17890.
- H+ + 1-(2-carboxyphenylamino)-1-deoxyribulose 5-phosphate => H2O + CO2 + Indoleglycerol phosphate in the cytosol. 1-(2-Carboxyphenylamino)-1-deoxy-D-ribulose-5-phosphate carboxy-lyase(cyclizing) (EC 4.1.1.48), encoded by RD1_RS14745.
- Indoleglycerol phosphate <=> Glyceraldehyde3-phosphate + indol in the cytosol. (1S,2R)-1-C-(indol-3-yl)glycerol 3-phosphate D-glyceraldehyde-3-phosphate-lyase (EC 4.1.2.8, 4.2.1.20), encoded by RD1_RS17835 and RD1_RS17880.
- L-Serine + indol => H2O + L-Tryptophan in the cytosol. L-serine hydro-lyase (adding indole; L-tryptophan-forming) (EC 4.2.1.122, 4.2.1.20), encoded by RD1_RS17835 and RD1_RS17880.
- NH3 + Chorismate => H2O + Pyruvate + H+ + Anthranilate in the cytosol. chorismate pyruvate-lyase (amino-accepting; anthranilate-forming) (EC 4.1.3.27), encoded by RD1_RS14730 and RD1_RS14710.
- Chorismate => Prephenate in the cytosol. Chorismate pyruvatemutase (EC 5.4.99.5), no gene assigned.
- NAD + Prephenate => NADH + CO2 + p-hydroxyphenylpyruvate in the cytosol. Prephenate:NAD+ oxidoreductase(decarboxylating) (EC 1.3.1.12), encoded by RD1_RS15550.
- NADP + Prephenate => NADPH + CO2 + p-hydroxyphenylpyruvate in the cytosol. Prephenate:NADP+ oxidoreductase(decarboxylating) (EC 1.3.1.13), encoded by RD1_RS15550.
- H+ + Prephenate => H2O + CO2 + Phenylpyruvate in the cytosol. prephenate hydro-lyase (decarboxylating; phenylpyruvate-forming) (EC 4.2.1.51, 4.2.1.91), encoded by RD1_RS05815.
- Oxaloacetate + Pretyrosine <=> L-Aspartate + Prephenate in the cytosol. L-arogenate:2-oxoglutarate aminotransferase (EC 2.6.1.57, 2.6.1.78), encoded by RD1_RS15555.
- NADP + Shikimate <=> NADPH + H+ + 3-Dehydroshikimate in the cytosol. Shikimate:NADP+ 3-oxidoreductase (EC 1.1.1.25, 1.1.1.282), encoded by RD1_RS02040.
- H2O + Phosphoenolpyruvate + D-Erythrose4-phosphate => Phosphate + DAHP in the cytosol. Phosphoenolpyruvate:D-erythrose-4-phosphate C-(1-carboxyvinyl)transferase (phosphate hydrolysing, 2-carboxy-2-oxoethyl-forming) (EC 2.5.1.54, 4.1.2.15), encoded by RD1_RS12125.
- DAHP => Phosphate + 5-Dehydroquinate in the cytosol. 2-Dehydro-3-deoxy-D-arabino-heptonate 7-phosphate phosphate-lyase (cyclyzing) (EC 4.2.3.4), encoded by RD1_RS14190.
- 5-Dehydroquinate => H2O + 3-Dehydroshikimate in the cytosol. 3-Dehydroquinate hydro-lyase (EC 4.2.1.10), encoded by RD1_RS12200.

Genes: RD1_RS17835, RD1_RS17880, RD1_RS14195, RD1_RS15550, RD1_RS14190, RD1_RS14730, RD1_RS14710, RD1_RS02040, RD1_RS05815, RD1_RS02580, RD1_RS15555, RD1_RS17890, RD1_RS14735, RD1_RS17920, RD1_RS12200, RD1_RS12125, RD1_RS14745